ModelinRefCondition_mgdg184_6_9_12_15_c (bgoli/cbmpy-dev): Starch and sucrose metabolism
Organism: an organism or community that the file does not name
3 reactions.
The model file names no subsystems; reactions are grouped by the subsystem or pathway that their identifiers have in BiGG, VMH, KEGG or MetaCyc, so a group may be only a fragment of its pathway.

1. glucosylglycerol-phosphate synthase (GGPS), EC 2.4.1.213
   Glycerol 3-phosphate + ADPglucose -> ADP + H+ + 2-(beta-D-Glucosyl)-sn-glycerol 3-phosphate  (cytosol)

2. glucosylglycerol 3-phosphatase (GGPP), EC 3.1.3.69
   H2O + 2-(beta-D-Glucosyl)-sn-glycerol 3-phosphate -> Phosphate + 2-(beta-D-Glucosyl)-sn-glycerol  (cytosol)

3. alpha-glucosidase (MALT), EC 3.2.1.20
   H2O + Maltose -> 2 D-Glucose  (cytosol)